One subsystem of 1432052.3 (emmamglass/ProbioticsAndWomensHealth), a genome-scale metabolic model of Eisenbergiella tayi: 8 reactions and 60 genes.
The model file names no subsystems; reactions are grouped by the subsystem or pathway that their identifiers have in BiGG, VMH, KEGG or MetaCyc, so a group may be only a fragment of its pathway.
Gene identifiers with a prefix, such as paej:H70737_17455, appear to be sequence matches in KEGG and can belong to other species.

reaction | equation | compartment | EC | gene rule | PMID
Sulfatide sulfohydrolase | Sulfatide + H2O <-> Sulfate + Cerebroside + H+ | cytosol | 3.1.6.1, 3.1.6.8 | paej:H70737_17455 or pbas:SMSP2_01427 or brz:CFK38_00615 or halg:HUG10_15510 or alus:STSP2_02144 or scc:Spico_0361 or ruk:A4V00_18535 or bhan:CGC63_03295 or meku:HUW50_24170 or vir:X953_15095 or capr:EQM14_02105 or gog:C1280_29950 or phm:PSMK_09670 or ttf:THTE_0881 | -
Digalactosylceramide galactohydrolase | Digalactosylceramide + H2O <-> beta D-Galactose + Cerebroside | cytosol | 3.2.1.22 | beo:BEH_17345 or tpe:Tpen_1511 or blau:DQQ01_01735 or bpro:PMF13cell1_00623 or ppsc:EHS13_21410 or hvo:HVO_B0343 or anr:Ana3638_24540 or mas:Mahau_1075 or anr:Ana3638_05765 or fpla:A4U99_12090 or cbol:CGC65_19745 or anr:Ana3638_22800 or pswu:SY83_12130 or byl:A4V09_07585 or anr:Ana3638_17035 or pbk:Back11_02100 | -
Acylneuraminyl hydrolase | Cerebroside + 5-acetamido-3,5-dideoxy-D-glycero-beta-D-galacto-non-2-ulopyranosonate <-> GM4 + H2O | cytosol | 3.2.1.18 | tpyo:X956_00875 | -
D-galactosyl-N-acylsphingosine galactohydrolase | H2O + Cerebroside <-> Ceramide + alpha-D-Galactose | cytosol | 3.2.1.46 | wfu:AXE80_06115 | -
D-Glucosyl-N-acylsphingosine glucohydrolase | Glucocerebroside + H2O <-> Ceramide + ALPHA-D-GLUCOSE | cytosol | 3.2.1.45 | cohn:KCTCHS21_52160 or ppsc:EHS13_28320 or cbe:Cbei_4675 | -
N-Acylsphingosine amidohydrolase | H2O + Ceramide <-> Sphingoid + Fatty acid | cytosol | 3.5.1.23 | roo:G5S37_03120 or bgj:AWC36_11020 | -
R06099 | LacCer + H2O <-> alpha-D-Galactose + Glucocerebroside | cytosol | 3.2.1.23 | nao:Y958_30200 or pms:KNP414_06207 or anr:Ana3638_10325 or alus:STSP2_02529 or ccel:CCDG5_0059 or anr:Ana3638_07945 or rim:ROI_09940 or psn:Pedsa_3402 or pmq:PM3016_3603 or pgo:FSB84_20940 or cchv:BTM20_08300 or run:DR864_23245 or alus:STSP2_01427 or pbu:L21SP3_02172 or mro:MROS_0969 or lrs:PX52LOC_03356 or tth:TT_P0220 or pmw:B2K_29645 or tsc:TSC_c19250 or pms:KNP414_03153 or pri:PRIO_5423 or pgm:PGRAT_12305 | -
Sphinganine Nadp 3 Oxidoreductase | Sphinganine + NADP <-> 3-Dehydrosphinganine + NADPH + H+ | cytosol | 1.1.1.102 | stan:STA3757_25030 | -

Subsystem: Sphingolipid metabolism